One subsystem of SRR9219969.asm1 (Gibbons-Lab/2021_microbiome_course_data), a genome-scale metabolic model of an organism or community that the file does not name: 8 reactions and 9 genes.
The model file names no subsystems; reactions are grouped by the subsystem or pathway that their identifiers have in BiGG, VMH, KEGG or MetaCyc, so a group may be only a fragment of its pathway.

1. Anthranilate synthase 2, EC 4.1.3.27
   Chorismate + Ammonium → Anthranilate + H2O + H+ + Pyruvate  (cytosol)
   Genes: k141_174_85 or k141_68_23 or (k141_167_89 and k141_68_23) or (k141_174_84 and k141_174_85) or (k141_174_85 and k141_68_23)

2. Prephenate transaminase
   L-Glutamate + H+ + Prephenate ⇌ L-Arogenate + 2-Oxoglutarate  (cytosol)
   Genes: k141_128_85

3. L-Arogenate hydro-lyase, EC 4.2.1.51, 4.2.1.91
   L-Arogenate → CO2 + H2O + L-Phenylalanine  (cytosol)
   Genes: k141_24_6

4. Phenylalanine racemase
   L-Phenylalanine ⇌ D-phenylalanine + 2 H+  (cytosol)

5. Quinate dehydrogenase  pyrroloquinoline quinone, EC 1.1.5.8, 1.1.99.25
   Pyrroloquinoline-quinone + Quinate ⇌ 3-Dehydroquinate + Reduced pyrroloquinoline-quinone  (cytosol)
   Genes: k141_48_17

6. Quinate dehydrogenase  NADP
   NADP+ + Quinate ⇌ 3-Dehydroquinate + H+ + NADPH  (cytosol)
   Genes: k141_54_3

7. QSDH
   Pyrroloquinoline-quinone + Shikimate ⇌ 3-Dehydroshikimate + Reduced pyrroloquinoline-quinone  (cytosol)
   Genes: k141_48_17

8. SKDH_1
   3-Dehydroshikimate + H+ + NADH → NAD+ + Shikimate  (cytosol)
   Genes: k141_95_24

Genes: k141_174_85, k141_68_23, k141_167_89, k141_174_84, k141_128_85, k141_24_6, k141_48_17, k141_54_3, k141_95_24

Subsystem: Phenylalanine, tyrosine and tryptophan biosynthesis